One subsystem of AGORA 1.03 Arthrobacter castelli DSM 16402, a genome-scale metabolic model of Arthrobacter castelli DSM 16402: 29 reactions and 2 genes.

reaction | equation | compartment | EC | gene rule | PMID
3-Deoxy-D-manno-octulosonate synthase | D-Arabinose + pyruvate => 3-Deoxy-D-manno-2-octulosonate | cytosol | - | unknown gene | -
3-deoxy-manno-octulosonate cytidylyltransferase | CTP + 3-Deoxy-D-manno-2-octulosonate => CMP-3-deoxy-D-manno-octulosonate + Diphosphate | cytosol | 2.7.7.38 | g.207043.CDS.3356 | -
3-deoxy-D-manno-octulosonic acid transferase | CMP-3-deoxy-D-manno-octulosonate + KDO-lipid IV(A) <=> CMP + proton + KDO(2)-lipid IV(A) | cytosol | - | unknown gene | -
Endotoxin Synthesis (lauroyl transferase) | Dodecanoyl-ACP (n-C12:0ACP) + KDO(2)-lipid IV(A) => acyl carrier protein + KDO(2)-lipid IV(A) with laurate | cytosol | 2.3.1.241 | unknown gene | -
Endotoxin Synthesis (myristoyl transferase) | KDO(2)-lipid IV(A) with laurate + Myristoyl-ACP (n-C14:0ACP) => acyl carrier protein + KDO(2)-lipid (A) | cytosol | 2.3.1.243 | unknown gene | -
heptosyltransferase I (LPS core synthesis) | ADP-L-glycero-D-manno-heptose + KDO(2)-lipid (A) => ADP + proton + heptosyl-kdo2-lipidA | cytosol | 2.4 | unknown gene | -
heptosyltransferase II (LPS core synthesis) | ADP-L-glycero-D-manno-heptose + heptosyl-kdo2-lipidA => ADP + proton + heptosyl-heptosyl-kdo2-lipidA | cytosol | 2 | unknown gene | -
LPS heptose kinase I (LPS core synthesis) | ATP + heptosyl-heptosyl-kdo2-lipidA => ADP + proton + phospho-heptosyl-heptosyl-kdo2-lipidA | cytosol | - | unknown gene | -
heptosyltransferase III (LPS core synthesis) | ADP-L-glycero-D-manno-heptose + phospho-heptosyl-heptosyl-kdo2-lipidA => ADP + proton + heptosyl-phospho-heptosyl-heptosyl-kdo2-lipidA | cytosol | - | unknown gene | -
LPS heptose kinase II (LPS core synthesis) | ATP + heptosyl-phospho-heptosyl-heptosyl-kdo2-lipidA => ADP + proton + phospho-heptosyl-phospho-heptosyl-heptosyl-kdo2-lipidA | cytosol | - | unknown gene | -
3-deoxy-D-manno-octulosonic acid transferase III (LPS core biosynthesis) | CMP-3-deoxy-D-manno-octulosonate + phospho-heptosyl-phospho-heptosyl-heptosyl-kdo2-lipidA => CMP + proton + kdo-phospho-heptosyl-phospho-heptosyl-heptosyl-kdo2-lipidA | cytosol | - | unknown gene | -
rhamnosyltransferase I (LPS core biosynthesis) | dTDP-L-rhamnose + kdo-phospho-heptosyl-phospho-heptosyl-heptosyl-kdo2-lipidA => dTDP + proton + inner core oligosaccharide lipid A (E coli) | cytosol | - | unknown gene | -
glucosyltransferase I (LPS core synthesis) | inner core oligosaccharide lipid A (E coli) + UDPglucose => glucosyl-inner core oligosaccharide lipid A + proton + UDP | cytosol | - | unknown gene | -
galactosyltransferase I (LPS core synthesis) | glucosyl-inner core oligosaccharide lipid A + UDPglucose => galactosyl-glucosyl-inner core oligosaccharide lipid A + proton + UDP | cytosol | - | unknown gene | -
glucosyltransferase II (LPS core synthesis) | galactosyl-glucosyl-inner core oligosaccharide lipid A + UDPglucose => glucosyl-galactosyl-glucosyl-inner core oligosaccharide lipid A + proton + UDP | cytosol | - | unknown gene | -
glucosyltransferase III (LPS core synthesis) | glucosyl-galactosyl-glucosyl-inner core oligosaccharide lipid A + UDPglucose => glucosyl-glucosyl-galactosyl-glucosyl-inner core oligosaccharide lipid A + proton + UDP | cytosol | - | unknown gene | -
heptosyltransferase IV (LPS core synthesis) | ADP-L-glycero-D-manno-heptose + glucosyl-glucosyl-galactosyl-glucosyl-inner core oligosaccharide lipid A => ADP + core oligosaccharide lipid A + proton | cytosol | 2.4.1.56 | unknown gene | -
3-deoxy-D-manno-octulosonic acid transferase | CMP-3-deoxy-D-manno-octulosonate + 2,3,23-Tetrakis(beta-hydroxymyristoyl)-D-glucosaminyl-1,6-beta-D-glucosamine 1,4-bisphosphate => CMP + proton + KDO-lipid IV(A) | cytosol | 2.4.99.12 | unknown gene | -
sedoheptulose 7-phosphate isomerase (reversible) | Sedoheptulose 7-phosphate <=> D-Glycero-D-manno-heptose 7-phosphate | cytosol | - | unknown gene | -
D-glycero-D-manno-heptose 7-phosphate kinase | ATP + D-Glycero-D-manno-heptose 7-phosphate => ADP + D-Glycero-D-manno-heptose 1,7-bisphosphate + proton | cytosol | - | unknown gene | -
D-glycero-D-manno-heptose 1,7-bisphosphate phosphatase | D-Glycero-D-manno-heptose 1,7-bisphosphate + Water => D-Glycero-D-manno-heptose 1-phosphate + hydrogenphosphate | cytosol | - | unknown gene | -
D-glycero-D-manno-hepose 1-phosphate adenyltransferase | ATP + D-Glycero-D-manno-heptose 1-phosphate + proton => ADP-D-glycero-D-manno-heptose + Diphosphate | cytosol | 2.7.7.70 | unknown gene | -
ADP-D-glycero-D-manno-heptose epimerase | ADP-D-glycero-D-manno-heptose => ADP-L-glycero-D-manno-heptose | cytosol | 5.1.3.20 | unknown gene | -
dTDP-4-dehydrorhamnose reductase, reversible | dTDP-4-dehydro-6-deoxy-L-mannose(2-) + proton + Nicotinamide adenine dinucleotide phosphate - reduced <=> dTDP-L-rhamnose + Nicotinamide adenine dinucleotide phosphate | cytosol | - | g.207043.CDS.3868 or g.207043.CDS.3868 | -
UDP-3-O-acetylglucosamine deacetylase | Water + UDP-3-O-(3-hydroxytetradecanoyl)-N-acetylglucosamine => acetate + UDP-3-O-(3-hydroxytetradecanoyl)-D-glucosamine | cytosol | 3.5.1.108 | unknown gene | -
UDP-3-O-(3-hydroxymyristoyl)glucosamine acyltransferase | (R)-3-Hydroxytetradecanoyl-[acyl-carrier protein] + UDP-3-O-(3-hydroxytetradecanoyl)-D-glucosamine => acyl carrier protein + proton + UDP-2,3-bis(3-hydroxytetradecanoyl)glucosamine | cytosol | 2.3.1.191 | unknown gene | -
Lipid A disaccaride synthase | 2,3-Bis(3-hydroxytetradecanoyl)-beta-D-glucosaminyl 1-phosphate + UDP-2,3-bis(3-hydroxytetradecanoyl)glucosamine => proton + Lipid A Disaccharide + UDP | cytosol | 2.4.1.182 | unknown gene | -
Tetraacyldisaccharide 4kinase | ATP + Lipid A Disaccharide => ADP + proton + 2,3,23-Tetrakis(beta-hydroxymyristoyl)-D-glucosaminyl-1,6-beta-D-glucosamine 1,4-bisphosphate | cytosol | 2.7.1.130 | unknown gene | -
UDP-sugar hydrolase | Water + UDP-2,3-bis(3-hydroxytetradecanoyl)glucosamine => 2 proton + 2,3-Bis(3-hydroxytetradecanoyl)-beta-D-glucosaminyl 1-phosphate + UMP | cytosol | 3.6.1.54 | unknown gene | -

Genes: g.207043.CDS.3356, g.207043.CDS.3868

Subsystem: Lipopolysaccharide biosynthesis